De Novo Triacylglycerol Biosynthesis TG(a-25:0/a-25:0/i-19:0) (SMP0039253, PW040157)

Organism: Homo sapiens
Category: Metabolic

Steps:
1. NADH + Dihydroxyacetone phosphate + Hydrogen Ion => NAD + Glycerol 3-phosphate; catalysed by Glycerol-3-phosphate dehydrogenase [NAD(+)], cytoplasmic (GPD1)
2. Anteisopentacosanoyl-CoA + Glycerol 3-phosphate => Coenzyme A + LPA(a-25:0/0:0); catalysed by Glycerol-3-phosphate acyltransferase 1, mitochondrial (GPAM)
3. LPA(a-25:0/0:0) + Anteisopentacosanoyl-CoA => Coenzyme A + PA(a-25:0/a-25:0); catalysed by 1-acyl-sn-glycerol-3-phosphate acyltransferase alpha (AGPAT1)
4. Water + PA(a-25:0/a-25:0) => DG(a-25:0/a-25:0/0:0) + Phosphate; catalysed by Phosphatidate phosphatase LPIN1 (LPIN1)
5. DG(a-25:0/a-25:0/0:0) + Isononadecanoyl-CoA => Coenzyme A + TG(a-25:0/a-25:0/i-19:0); catalysed by Diacylglycerol O-acyltransferase 1 (DGAT1)

Linked pathways:
Glycolysis via Dihydroxyacetone phosphate

Proteins:
Glycerol-3-phosphate acyltransferase 1, mitochondrial (GPAM, Q9HCL2); Glycerol-3-phosphate dehydrogenase [NAD(+)], cytoplasmic (GPD1, P21695); 1-acyl-sn-glycerol-3-phosphate acyltransferase alpha (AGPAT1, Q99943); Diacylglycerol O-acyltransferase 1 (DGAT1, O75907); Phosphatidate phosphatase LPIN1 (LPIN1, Q14693)

Metabolites:
Anteisopentacosanoyl-CoA; Coenzyme A; DG(a-25:0/a-25:0/0:0); Dihydroxyacetone phosphate; Glycerol 3-phosphate; Hydrogen Ion; Isononadecanoyl-CoA; LPA(a-25:0/0:0); NAD; NADH; PA(a-25:0/a-25:0); Phosphate; TG(a-25:0/a-25:0/i-19:0); Water

Description:
A triglyceride (TG, triacylglycerol, TAG, or triacylglyceride) is an ester derived from glycerol and three fatty acids. Triglycerides are the main constituents of body fat in humans and other animals, as well as vegetable fat. They are also present in the blood to enable the bidirectional transference of adipose fat and blood glucose from the liver, and are a major component of human skin oils. (Wikipedia) De novo biosynthesis of triglycerides is also known as the phosphatidic acid pathway, and it is mainly associated with the liver and adipose tissue. All membrane-localized enzymes are coloured dark green in the image. First, dihydroxyacetone phosphate (or glycerone phosphate) from glycolysis is used by the cytosolic enzyme glycerol-3-phosphate dehydrogenase [NAD(+)] to synthesize sn-glycerol 3-phosphate. Second, the mitochondrial outer membrane enzyme glycerol-3-phosphate acyltransferase esterifies an acyl-group to the sn-1 position of sn-glycerol 3-phosphate to form 1-acyl-sn-glycerol 3-phosphate (lysophosphatidic acid or LPA). The next three steps are localized to the endoplasmic reticulum membrane. The enzyme 1-acyl-sn-glycerol-3-phosphate acyltransferase converts LPA into phosphatidic acid (1,2-diacyl-sn-glycerol 3-phosphate) by esterifying an acyl-group to the sn-2 position of the glycerol backbone. Next, magnesium-dependent phosphatidate phosphatase catalyzes the conversion of phosphatidic acid into diacylglycerol. Last, the enzyme diacylglycerol O-acyltransferase synthesizes triacylglycerol from diacylglycerol and a fatty acyl-CoA.

References:
PMID 18238778, PMID 21873652, PMID 16214399, PMID 8944226, PMID 24549054, PMID 7772607, PMID 14702039, PMID 17974005